Secondary Metabolites: Leucine Biosynthesis (SMP0467099)

Organism: Alistipes indistinctus YIT 12060
Category: Metabolite Pathway / Metabolic
Propagated by homology from SMP0000996

Description:
Leucine biosynthesis involves a five-step conversion process starting with a 3-methyl-2-oxovaleric acid interacting with acetyl-CoA and a water molecule through a 2-isopropylmalate synthase resulting in Coenzyme A, hydrogen Ion and 2-isopropylmalic acid. The latter compound reacts with isopropylmalate isomerase which dehydrates the compound resulting in a Isopropylmaleate. This compound reacts with water through a isopropylmalate isomerase resulting in 3-isopropylmalate. This compound interacts with a NAD-driven D-malate / 3-isopropylmalate dehydrogenase results in 2-isopropyl-3-oxosuccinate. This compound interacts spontaneously with hydrogen resulting in the release of carbon dioxide and ketoleucine. Ketoleucine interacts in a reversible reaction with L-glutamic acid through a branched-chain amino-acid aminotransferase resulting in Oxoglutaric acid and L-leucine. 2-isopropylmalate synthase and terminal transaminase TyrB can both be suppressed by leucine. 2-keto-isovalerate and tyrosine can both inhibit the TyrB, which lead to absence of IlvE activity. Without IlvE activity, 2-ketoisocaproate could not convert to leucine since branched-chain amino-acid aminotransferase (IlvE) is the only enzyme to facilitate the reaction.